A KEGG organism pathway
Organism: Rhodococcus sp. DK176
Genes are placed on KEGG's reference pathway by orthology. The organism may not use every step.
Only part of this genome's gene assignments is listed here.

Reactions
- beta-Alanine <=> 3-Oxopropanoate. beta-Alanine + 2-Oxoglutarate <=> 3-Oxopropanoate + L-Glutamate (R00908, EC 2.6.1.19). Catalysed by 4-aminobutyrate aminotransferase / (S)-3-amino-2-methylpropionate transaminase / 5-aminovalerate transaminase: gabT (PSR88_28400).
- L-Aspartate => beta-Alanine. L-Aspartate <=> beta-Alanine + CO2 (R00489, EC 4.1.1.11). Catalysed by aspartate 1-decarboxylase: panD (PSR88_22415).

This pathway is beta-Alanine metabolism - Rhodococcus sp. DK176.
KEGG pathway rhde00410
Class: Metabolism > Metabolism of other amino acids
